Nucleotide salvage pathway in Shigella flexneri CCH060
Subsystem of AGORA2 Shigella flexneri CCH060, a genome-scale metabolic model of Shigella flexneri CCH060, version 2.01. It holds 4 reactions and 4 genes.

1. Adenine Phosphoribosyltransferase (ADPT), EC 2.4.2.7, 2.4.2.8
   Adenine + 5-Phospho-alpha-D-ribose 1-diphosphate => AMP + Diphosphate  (cytosol)
   Genes: BE85_RS19360
   Rhea 16612; KEGG R00190; MetaNetX MNXR95482

2. Guanine Phosphoribosyltransferase (GUAPRT), EC 2.4.2.22, 2.4.2.7, 2.4.2.8
   Guanine + 5-Phospho-alpha-D-ribose 1-diphosphate => GMP + Diphosphate  (cytosol)
   Genes: BE85_RS20660 or BE85_RS19875
   Rhea 25427; KEGG R01229; MetaNetX MNXR100409

3. Hypoxanthine Phosphoribosyltransferase (Hypoxanthine) (HXPRT), EC 2.4.2.8
   Hypoxanthine + 5-Phospho-alpha-D-ribose 1-diphosphate => IMP + Diphosphate  (cytosol)
   Genes: BE85_RS20660
   Rhea 17976; KEGG R01132; MetaNetX MNXR100752

4. uracil phosphoribosyltransferase (UPPRT), EC 2.4.2.9
   5-Phospho-alpha-D-ribose 1-diphosphate + uracil => Diphosphate + UMP  (cytosol)
   Genes: BE85_RS08980 and unknown gene
   KEGG R00966; MetaNetX MNXR105142

Genes: BE85_RS19360, BE85_RS20660, BE85_RS19875, BE85_RS08980